# Cardiolipin Biosynthesis CL(i-15:0/16:0/19:0/21:0) (PW237711)

Organism: Homo sapiens
Category: Metabolic

## Summary
Cardiolipin (CL) is an important component of the inner mitochondrial membrane where it constitutes about 20% of the total lipid composition. It is essential for the optimal function of numerous enzymes that are involved in mitochondrial energy metabolism (Wikipedia). Cardiolipin biosynthesis occurs mainly in the mitochondria, but there also exists an alternative synthesis route for CDP-diacylglycerol that takes place in the endoplasmic reticulum. This second route may supplement this pathway. All membrane-localized enzymes are coloured dark green in the image. First, dihydroxyacetone phosphate (or glycerone phosphate) from glycolysis is used by the cytosolic enzyme glycerol-3-phosphate dehydrogenase [NAD(+)] to synthesize sn-glycerol 3-phosphate. Second, the mitochondrial outer membrane enzyme glycerol-3-phosphate acyltransferase esterifies an acyl-group to the sn-1 position of sn-glycerol 3-phosphate to form 1-acyl-sn-glycerol 3-phosphate (lysophosphatidic acid or LPA). Third, the enzyme 1-acyl-sn-glycerol-3-phosphate acyltransferase converts LPA into phosphatidic acid (PA or 1,2-diacyl-sn-glycerol 3-phosphate) by esterifying an acyl-group to the sn-2 position of the glycerol backbone. PA is then transferred to the inner mitochondrial membrane to continue cardiolipin synthesis. Fourth, magnesium-dependent phosphatidate cytidylyltransferase catalyzes the conversion of PA into CDP-diacylglycerol. Fifth, CDP-diacylglycerol--glycerol-3-phosphate 3-phosphatidyltransferase synthesizes phosphatidylglycerophosphate (PGP). Sixth, phosphatidylglycerophosphatase and protein-tyrosine phosphatase dephosphorylates PGP to form phosphatidylglycerol (PG). Last, cardiolipin synthase catalyzes the synthesis of cardiolipin by transferring a phosphatidyl group from a second CDP-diacylglycerol to PG. It requires a divalent metal cation cofactor.

## Proteins
Glycerol-3-phosphate dehydrogenase [NAD(+)], cytoplasmic (GPD1, P21695); 1-Acyl-sn-glycerol-3-phosphate acyltransferase epsilon (AGPAT5, Q9NUQ2); Phosphatidate cytidylyltransferase 2 (CDS2, O95674); CDP-diacylglycerol--glycerol-3-phosphate 3-phosphatidyltransferase, mitochondrial (PGS1, Q32NB8); Phosphatidylglycerophosphatase and protein-tyrosine phosphatase 1 (PTPMT1, Q8WUK0); Cardiolipin synthase (CRLS1, Q9UJA2); Glycerol-3-phosphate acyltransferase

## Genes in the diagram
GPAM

## Metabolites
Coenzyme A; Cytidine monophosphate; Cytidine triphosphate; Dihydroxyacetone phosphate; Glycerol 3-phosphate; Hydrogen Ion; Isopentadecanoyl-CoA; LysoPA(i-15:0/0:0); NAD; NADH; PA(i-15:0/16:0); PG(16:0/16:0); Phosphate; Pyrophosphate; Water

## Reactions among these elements
1. Dihydroxyacetone phosphate + NADH => Glycerol 3-phosphate + NAD; enzyme: Glycerol-3-phosphate dehydrogenase [NAD(+)], cytoplasmic (GPD1)
2. Isopentadecanoyl-CoA + Glycerol 3-phosphate => Coenzyme A + LysoPA(i-15:0/0:0); enzyme: Glycerol-3-phosphate acyltransferase

## References
PMID 16678169, PMID 21173190, PMID 22409430, PMID 16460752